Path2Models BMID000000140885: Nicotinate and nicotinamide metabolism
Organism: Vibrio cholerae serotype O1 (strain ATCC 39315 / El Tor Inaba N16961)
19 reactions and 18 genes.
The model assigns no subsystems; reactions are grouped by the KEGG pathway of their KEGG reaction, so a group may be only a fragment of its pathway. Arrows are two-way because the pipeline did not curate directions.

1. L-aspartate:oxygen oxidoreductase, EC 1.4.3.16
   H(+) + hydrogen peroxide + Iminoaspartate <-> dioxygen + L-aspartate(1-)  (intracellular)
   Genes: VC2469

2. L-aspartate:NADP+ oxidoreductase (deaminating), EC 1.4.1.21
   H(+) + H(+) + Iminoaspartate + NADPH <-> L-aspartate(1-) + NADP(+)  (intracellular)
   Genes: VC2469

3. L-aspartate:NAD+ oxidoreductase (deaminating), EC 1.4.1.21
   H(+) + H(+) + NADH(2-) + Iminoaspartate <-> L-aspartate(1-) + NAD(+)  (intracellular)
   Genes: VC2469

4. deamido-NAD+:ammonia ligase (AMP-forming), EC 6.3.1.5, 6.3.5.1
   H(+) + diphosphate(3-) + AMP + NAD(+) <-> NH4(+) + ATP + deamido-NAD(2-)  (intracellular)
   Genes: VCA0207

5. Deamino-NAD+ nucleotidohydrolase, EC 3.6.1.22, 3.6.1.9
   H2O + deamido-NAD(2-) <-> 2 H(+) + AMP + nicotinate beta-D-ribonucleotide  (intracellular)
   Genes: VC0331

6. Nicotinate-nucleotide:pyrophosphate phosphoribosyltransferase (carboxylating), EC 2.4.2.19
   2 H(+) + 5-phosphoribosyl diphosphate + quinolinate(2-) <-> diphosphate(3-) + CO(2) + nicotinate beta-D-ribonucleotide  (intracellular)
   Genes: VC2422

7. Nicotinate D-ribonucleotide phosphohydrolase, EC 3.1.3.5
   nicotinate beta-D-ribonucleotide + H2O <-> beta-D-ribosylnicotinate + phosphate  (intracellular)
   Genes: VC0531 or VC1978 or VC2174 or VCA0545

8. Nicotinate D-ribonucleoside:orthophosphate ribosyltransferase, EC 2.4.2.1
   H(+) + nicotinate + alpha-D-ribose 1-phosphate(2-) <-> beta-D-ribosylnicotinate + phosphate  (intracellular)
   Genes: VC2347 or VCA0053

9. ATP:nicotinamide-nucleotide adenylyltransferase, EC 2.7.7.1, 2.7.7.18
   H(+) + nicotinate beta-D-ribonucleotide + ATP <-> diphosphate(3-) + deamido-NAD(2-)  (intracellular)
   Genes: VCA0208

10. Deamido-NAD+:L-glutamine amido-ligase (AMP-forming), EC 6.3.1.5, 6.3.5.1
   H2O + ATP + deamido-NAD(2-) + L-glutamine zwitterion <-> H(+) + diphosphate(3-) + AMP + NAD(+) + L-glutamate  (intracellular)
   Genes: VCA0207

11. NAD+ phosphohydrolase, EC 3.6.1.22, 3.6.1.9, 6.5.1.2
   H2O + NAD(+) <-> 2 H(+) + AMP + beta-nicotinamide D-ribonucleotide  (intracellular)
   Genes: VC0331

12. ATP:nicotinamide-nucleotide adenylyltransferase, EC 2.7.7.1, 2.7.7.18
   H(+) + ATP + beta-nicotinamide D-ribonucleotide <-> diphosphate(3-) + NAD(+)  (intracellular)
   Genes: VCA0208

13. ATP:NAD+ 2'-phosphotransferase, EC 2.7.1.23
   H(+) + NADP(+) + ADP <-> ATP + NAD(+)  (intracellular)
   Genes: VC0853 or VC0151 or VCA0563 or VCA0564

14. NADPH:NAD+ oxidoreductase, EC 1.6.1.1, 1.6.1.2
   NADPH + NAD(+) <-> NADH(2-) + NADP(+)  (intracellular)
   Genes: VC0151 or VCA0563 or VCA0564 or VC0853

15. Nicotinate D-ribonucleotide:diphosphate phosphoribosyltransferase, EC 2.4.2.11
   H(+) + nicotinate + 5-phosphoribosyl diphosphate <-> diphosphate(3-) + nicotinate beta-D-ribonucleotide  (intracellular)
   Genes: VCA0098

16. Nicotinamide ribonucleotide phosphohydrolase, EC 3.1.3.5
   H2O + beta-nicotinamide D-ribonucleotide <-> beta-nicotinamide D-riboside + phosphate  (intracellular)
   Genes: VC0531 or VC1978 or VC2174 or VCA0545

17. N-Ribosylnicotinamide:orthophosphate ribosyltransferase, EC 2.4.2.1
   H(+) + nicotinamide + alpha-D-ribose 1-phosphate(2-) <-> beta-nicotinamide D-riboside + phosphate  (intracellular)
   Genes: VC2347 or VCA0053

18. Nicotinamide amidohydrolase, EC 3.5.1.19
   H2O + nicotinamide <-> NH4(+) + nicotinate  (intracellular)
   Genes: VCA0712

19. glycerone phosphate:iminosuccinate alkyltransferase (cyclizing), EC 2.5.1.72
   Iminoaspartate + glycerone phosphate <-> 2 H2O + quinolinate(2-) + phosphate  (intracellular)
   Genes: VC1833